Kavšček2015 - Genome-scale metabolic model of Yarrowia lipolytica (iMK735) (27410/group-assingment-team-10): Citric Acid Cycle
Organism: Yarrowia lipolytica CLIB122
14 reactions and 18 genes.

1. aconitase (ACONT), EC 4.2.1.3
   Citrate <=> Isocitrate  (cytosol)
   Genes: YALI0D09361g

2. isocitrate dehydrogenase NADP (ICDHy), EC 1.1.1.42
   Isocitrate + Nicotinamide adenine dinucleotide phosphate => 2 Oxoglutarate + CO2 + Nicotinamide adenine dinucleotide phosphate reduced  (cytosol)
   Genes: YALI0F04095g

3. citrate synthase (CSm), EC 2.3.3.1
   Acetyl CoA + H2O + Oxaloacetate => Citrate + Coenzyme A + H  (mitochondria)
   Genes: YALI0E00638g or YALI0E02684g

4. Aconitate hydratase (ACONTm), EC 4.2.1.3
   Citrate <=> Isocitrate  (mitochondria)
   Genes: YALI0D09361g or YALI0E14949g

5. Isocitrate dehydrogenase NAD (ICDHxm), EC 1.1.1.41
   Isocitrate + Nicotinamide adenine dinucleotide => 2 Oxoglutarate + CO2 + Nicotinamide adenine dinucleotide reduced  (mitochondria)
   Genes: YALI0E05137g and YALI0D06303g

6. oxoglutarate dehydrogenase lipoamide (AKGDam), EC 1.2.4.2
   2 Oxoglutarate + H + Lipoamide <=> CO2 + S Succinyldihydrolipoamide  (mitochondria)
   Genes: YALI0E33517g and YALI0E16929g

7. oxoglutarate dehydrogenase dihydrolipoamide S succinyltransferase (AKGDbm), EC 2.3.1.61
   Coenzyme A + S Succinyldihydrolipoamide => Dihydrolipoamide + Succinyl CoA  (mitochondria)
   Genes: YALI0E33517g and YALI0E16929g and YALI0D20768g

8. Succinate CoA ligase ADP forming (SUCOASm), EC 6.2.1.5
   ATP + Coenzyme A + Succinate <=> ADP + Phosphate + Succinyl CoA  (mitochondria)
   Genes: YALI0D04741g and YALI0E24013g

9. Isocitrate dehydrogenase NADP (ICDHym), EC 1.1.1.42
   Isocitrate + Nicotinamide adenine dinucleotide phosphate => 2 Oxoglutarate + CO2 + Nicotinamide adenine dinucleotide phosphate reduced  (mitochondria)
   Genes: YALI0F04095g

10. citrate synthase (CSp), EC 2.3.3.1
   Acetyl CoA + H2O + Oxaloacetate => Citrate + Coenzyme A + H  (peroxisome)
   Genes: YALI0E02684g

11. Isocitrate dehydrogenase NADP (ICDHyp), EC 1.1.1.42
   Isocitrate + Nicotinamide adenine dinucleotide phosphate => 2 Oxoglutarate + CO2 + Nicotinamide adenine dinucleotide phosphate reduced  (peroxisome)
   Genes: YALI0F04095g

12. Itaconate CoA ligase ADP forming mitochondrial (ITCOALm), EC 6.2.1.5
   ATP + Coenzyme A + Itaconate <=> ADP + Itaconyl CoA + Phosphate  (mitochondria)
   Genes: YALI0E24013g and YALI0D04741g

13. succinate dehydrogenase ubiquinone 6 mitochondrial (SUCD2_u6m), EC 1.3.5.1
   Ubiquinone 6 + Succinate <=> Fumarate + Ubiquinol 6  (mitochondria)
   Genes: (YALI0A14784g and YALI0E29667g and YALI0D11374g and YALI0D23397g) or (YALI0E29667g and YALI0D11374g and YALI0D23397g and YALI0A14784g) or (YALI0A14784g and YALI0D11374g and YALI0D23397g and YALI0E29667g) or (YALI0A14784g and YALI0D11374g and YALI0E29667g and YALI0D23397g)

14. ATP Citrate Lyase_YL (ATPCitL), EC 2.3.3.8
   Citrate + ATP + Coenzyme A => Oxaloacetate + Acetyl CoA + ADP + Phosphate  (cytosol)
   Genes: YALI0E34793g and YALI0D24431g